One subsystem of SRR9206395.asm1 (Gibbons-Lab/2021_microbiome_course_data), a genome-scale metabolic model of an organism or community that the file does not name: 104 reactions and 13 genes.
The model file names no subsystems; reactions are grouped by the subsystem or pathway that their identifiers have in BiGG, VMH, KEGG or MetaCyc, so a group may be only a fragment of its pathway.

- 2-Acyl-sn-glycero-3-phosphoethanolamine (n-C14:0) + ATP + Tetradecanoate (n-C14:0) => AMP + Phosphatidylethanolamine (ditetradecanoyl, n-C14:0) + Diphosphate in the cytosol. 2-acyl-glycerophospho-ethanolamine acyltransferase (n-C14:0), encoded by k141_39_304.
- 2-Acyl-sn-glycero-3-phosphoethanolamine (n-C16:0) + ATP + Hexadecanoate (n-C16:0) => AMP + Phosphatidylethanolamine (dihexadecanoyl, n-C16:0) + Diphosphate in the cytosol. 2-acyl-glycerophospho-ethanolamine acyltransferase (n-C16:0) (EC 2.3.1.40), encoded by k141_39_304.
- 2-Acyl-sn-glycero-3-phosphoethanolamine (n-C18:0) + ATP + Octadecanoate (n-C18:0) => AMP + Phosphatidylethanolamine (dioctadecanoyl, n-C18:0) + Diphosphate in the cytosol. 2-acyl-glycerophospho-ethanolamine acyltransferase (n-C18:0) (EC 2.3.1.40), encoded by k141_39_304.
- 2-Acyl-sn-glycero-3-phosphoethanolamine (n-C18:1) + ATP + Octadecenoate (n-C18:1) => AMP + Phosphatidylethanolamine (dioctadec-11-enoyl, n-C18:1) + Diphosphate in the cytosol. 2-acyl-glycerophospho-ethanolamine acyltransferase (n-C18:1), encoded by k141_39_304.
- 2-Acyl-sn-glycero-3-phosphoglycerol (n-C14:0) + ATP + Tetradecanoate (n-C14:0) => AMP + Phosphatidylglycerol (ditetradecanoyl, n-C14:0) + Diphosphate in the cytosol. 2-acyl-glycerophospho-glycerol acyltransferase (n-C14:0), encoded by k141_39_304.
- 2-Acyl-sn-glycero-3-phosphoglycerol (n-C18:0) + ATP + Octadecanoate (n-C18:0) => AMP + Phosphatidylglycerol (dioctadecanoyl, n-C18:0) + Diphosphate in the cytosol. 2-acyl-glycerophospho-glycerol acyltransferase (n-C18:0), encoded by k141_39_304.
- 2-Acyl-sn-glycero-3-phosphoglycerol (n-C18:1) + ATP + Octadecenoate (n-C18:1) => AMP + Phosphatidylglycerol (dioctadec-11-enoyl, n-C18:1) + Diphosphate in the cytosol. 2-acyl-glycerophospho-glycerol acyltransferase (n-C18:1), encoded by k141_39_304.
- Dodecanoyl-ACP (n-C12:0ACP) + H+ + Phosphate => Acyl carrier protein + Dodecanoly-phosphate (n-C12:0) in the cytosol. Acyl-(acyl carrier protein):phosphate acyltransferase (C12:0), encoded by k141_17_123.
- Dodecanoly-phosphate (n-C12:0) + H2O => Dodecanoate (n-C12:0) + 2 H+ + Phosphate in the cytosol. Acylphosphatase (C12:0), no gene assigned.
- 2-Acyl-sn-glycero-3-phosphoethanolamine (n-C12:0) + ATP + Dodecanoate (n-C12:0) => AMP + Phosphatidylethanolamine (didodecanoyl, n-C12:0) + Diphosphate in the cytosol. 2-acyl-glycerophospho-ethanolamine acyltransferase (n-C12:0), encoded by k141_39_304.
- 2-Acyl-sn-glycero-3-phosphoglycerol (n-C12:0) + ATP + Dodecanoate (n-C12:0) => AMP + Phosphatidylglycerol (didodecanoyl, n-C12:0) + Diphosphate in the cytosol. 2-acyl-glycerophospho-glycerol acyltransferase (n-C12:0), encoded by k141_39_304.
- H+ + Phosphate + Cis-tetradec-7-enoyl-[acyl-carrier protein] (n-C14:1) => Acyl carrier protein + Tetradecanoyl-phosphate (n-C14:1) in the cytosol. Acyl-(acyl carrier protein):phosphate acyltransferase (C14:1), encoded by k141_17_123.
- H2O + Tetradecanoyl-phosphate (n-C14:1) => 2 H+ + Phosphate + Tetradecenoate (n-C14:1) in the cytosol. Acylphosphatase (C14:1), no gene assigned.
- 2-Acyl-sn-glycero-3-phosphoethanolamine (n-C14:1) + ATP + Tetradecenoate (n-C14:1) => AMP + Phosphatidylethanolamine (ditetradec-7-enoyl, n-C14:1) + Diphosphate in the cytosol. 2-acyl-glycerophospho-ethanolamine acyltransferase (n-C14:1), encoded by k141_39_304.
- 2-Acyl-sn-glycero-3-phosphoglycerol (n-C14:1) + ATP + Tetradecenoate (n-C14:1) => AMP + Phosphatidylglycerol (ditetradec-7-enoyl, n-C14:1) + Diphosphate in the cytosol. 2-acyl-glycerophospho-glycerol acyltransferase (n-C14:1), encoded by k141_39_304.
- H+ + Cis-hexadec-9-enoyl-[acyl-carrier protein] (n-C16:1) + Phosphate => Acyl carrier protein + Hexadecanoyl-phosphate (n-C16:1) in the cytosol. Acyl-(acyl carrier protein):phosphate acyltransferase (C16:1), encoded by k141_17_123.
- H2O + Hexadecanoyl-phosphate (n-C16:1) => 2 H+ + Hexadecenoate (n-C16:1) + Phosphate in the cytosol. Acylphosphatase (C16:1), no gene assigned.
- 2-Acyl-sn-glycero-3-phosphoethanolamine (n-C16:1) + ATP + Hexadecenoate (n-C16:1) => AMP + Phosphatidylethanolamine (dihexadec-9enoyl, n-C16:1) + Diphosphate in the cytosol. 2-acyl-glycerophospho-ethanolamine acyltransferase (n-C16:1), encoded by k141_39_304.
- 2-Acyl-sn-glycero-3-phosphoglycerol (n-C16:1) + ATP + Hexadecenoate (n-C16:1) => AMP + Phosphatidylglycerol (dihexadec-9-enoyl, n-C16:1) + Diphosphate in the cytosol. 2-acyl-glycerophospho-glycerol acyltransferase (n-C16:1), encoded by k141_39_304.
- 1,2-Diacyl-sn-glycerol (didodecanoyl, n-C12:0) + ATP => ADP + H+ + 1,2-didodecanoyl-sn-glycerol 3-phosphate in the cytosol. Diacylglycerol kinase (n-C12:0), encoded by k141_10_14 or k141_39_323.
- CTP + H+ + 1,2-didodecanoyl-sn-glycerol 3-phosphate => CDP-1,2-didodecanoylglycerol + Diphosphate in the cytosol. CDP-diacylglycerol synthetase (n-C12:0) (EC 2.7.7.41), encoded by k141_25_52 or k141_40_275.
- CDP-1,2-didodecanoylglycerol + Glycerol 3-phosphate => CMP + H+ + Phosphatidylglycerophosphate (didodecanoyl, n-C12:0) in the cytosol. Phosphatidylglycerol synthase (n-C12:0) (EC 2.7.8.5), no gene assigned.
- CDP-1,2-didodecanoylglycerol + L-Serine => CMP + H+ + Phosphatidylserine (didodecanoyl, n-C12:0) in the cytosol. Phosphatidylserine syntase (n-C12:0) (EC 2.7.8.8), encoded by k141_25_127.
- H+ + Phosphatidylserine (didodecanoyl, n-C12:0) => CO2 + Phosphatidylethanolamine (didodecanoyl, n-C12:0) in the cytosol. Phosphatidylserine decarboxylase (n-C12:0) (EC 4.1.1.65), encoded by k141_25_126.
- 1,2-Diacyl-sn-glycerol (ditetradecanoyl, n-C14:0) + ATP => ADP + H+ + 1,2-ditetradecanoyl-sn-glycerol 3-phosphate in the cytosol. Diacylglycerol kinase (n-C14:0), encoded by k141_10_14 or k141_39_323.
- CTP + H+ + 1,2-ditetradecanoyl-sn-glycerol 3-phosphate => CDP-1,2-ditetradecanoylglycerol + Diphosphate in the cytosol. CDP-diacylglycerol synthetase (n-C14:0) (EC 2.7.7.41), encoded by k141_25_52 or k141_40_275.
- CDP-1,2-ditetradecanoylglycerol + Glycerol 3-phosphate => CMP + H+ + Phosphatidylglycerophosphate (ditetradecanoyl, n-C14:0) in the cytosol. Phosphatidylglycerol synthase (n-C14:0), no gene assigned.
- 1,2-Diacyl-sn-glycerol (ditetradec-7-enoyl, n-C14:1) + ATP => ADP + H+ + 1,2-ditetradec-7-enoyl-sn-glycerol 3-phosphate in the cytosol. Diacylglycerol kinase (n-C14:1), encoded by k141_39_323.
- CTP + H+ + 1,2-ditetradec-7-enoyl-sn-glycerol 3-phosphate => CDP-1,2-ditetradec-7-enoylglycerol + Diphosphate in the cytosol. CDP-diacylglycerol synthetase (n-C14:1) (EC 2.7.7.41), encoded by k141_25_52 or k141_40_275.
- CDP-1,2-ditetradec-7-enoylglycerol + Glycerol 3-phosphate => CMP + H+ + Phosphatidylglycerophosphate (ditetradec-7-enoyl, n-C14:1) in the cytosol. Phosphatidylglycerol synthase (n-C14:1), no gene assigned.
- CDP-1,2-ditetradec-7-enoylglycerol + L-Serine => CMP + H+ + Phosphatidylserine (ditetradec-7-enoyl, n-C14:1) in the cytosol. Phosphatidylserine syntase (n-C14:1), encoded by k141_25_127.
- H+ + Phosphatidylserine (ditetradec-7-enoyl, n-C14:1) => CO2 + Phosphatidylethanolamine (ditetradec-7-enoyl, n-C14:1) in the cytosol. Phosphatidylserine decarboxylase (n-C14:1), encoded by k141_25_126.
- 1,2-Diacyl-sn-glycerol (dihexadecanoyl, n-C16:0) + ATP => ADP + H+ + 1,2-dihexadecanoyl-sn-glycerol 3-phosphate in the cytosol. Diacylglycerol kinase (n-C16:0) (EC 2.7.1.107), encoded by k141_10_14 or k141_39_323.
- CTP + H+ + 1,2-dihexadecanoyl-sn-glycerol 3-phosphate => CDP-1,2-dihexadecanoylglycerol + Diphosphate in the cytosol. CDP-diacylglycerol synthetase (n-C16:0) (EC 2.7.7.41), encoded by k141_25_52 or k141_40_275.
- CDP-1,2-dihexadecanoylglycerol + Glycerol 3-phosphate => CMP + H+ + Phosphatidylglycerophosphate (dihexadecanoyl, n-C16:0) in the cytosol. Phosphatidylglycerol synthase (n-C16:0) (EC 2.7.8.5), no gene assigned.
- H2O + Phosphatidylglycerophosphate (dihexadecanoyl, n-C16:0) => Phosphatidylglycerol (dihexadecanoyl, n-C16:0) + Phosphate in the cytosol. Phosphatidylglycerol phosphate phosphatase (n-C16:0) (EC 3.1.3.27), encoded by k141_10_14.
- 2 Phosphatidylglycerol (dihexadecanoyl, n-C16:0) <=> Cardiolipin (tetrahexadecanoyl, n-C16:0) + Glycerol in the cytosol. Cardiolipin synthase (n-C16:0), encoded by k141_25_77.
- 1,2-Diacyl-sn-glycerol (dihexadec-9-enoyl, n-C16:1) + ATP => ADP + H+ + 1,2-dihexadec-9-enoyl-sn-glycerol 3-phosphate in the cytosol. Diacylglycerol kinase (n-C16:1), encoded by k141_10_14 or k141_39_323.
- CTP + H+ + 1,2-dihexadec-9-enoyl-sn-glycerol 3-phosphate => CDP-1,2-dihexadec-9-enoylglycerol + Diphosphate in the cytosol. CDP-diacylglycerol synthetase (n-C16:1) (EC 2.7.7.41), encoded by k141_25_52 or k141_40_275.
- CDP-1,2-dihexadec-9-enoylglycerol + Glycerol 3-phosphate => CMP + H+ + Phosphatidylglycerophosphate (dihexadec-9-enoyl, n-C16:1) in the cytosol. Phosphatidylglycerol synthase (n-C16:1) (EC 2.7.8.5), no gene assigned.
- CDP-1,2-dihexadec-9-enoylglycerol + L-Serine => CMP + H+ + Phosphatidylserine (dihexadec-9-enoyl, n-C16:1) in the cytosol. Phosphatidylserine syntase (n-C16:1) (EC 2.7.8.8), encoded by k141_25_127.
- H+ + Phosphatidylserine (dihexadec-9-enoyl, n-C16:1) => CO2 + Phosphatidylethanolamine (dihexadec-9enoyl, n-C16:1) in the cytosol. Phosphatidylserine decarboxylase (n-C16:1) (EC 4.1.1.65), encoded by k141_25_126.
- 1,2-Diacyl-sn-glycerol (dioctadecanoyl, n-C18:0) + ATP => ADP + H+ + 1,2-dioctadecanoyl-sn-glycerol 3-phosphate in the cytosol. Diacylglycerol kinase (n-C18:0), encoded by k141_10_14 or k141_39_323.
- CTP + H+ + 1,2-dioctadecanoyl-sn-glycerol 3-phosphate => CDP-1,2-dioctadecanoylglycerol + Diphosphate in the cytosol. CDP-diacylglycerol synthetase (n-C18:0) (EC 2.7.7.41), encoded by k141_25_52 or k141_40_275.
- CDP-1,2-dioctadecanoylglycerol + Glycerol 3-phosphate => CMP + H+ + Phosphatidylglycerophosphate (dioctadecanoyl, n-C18:0) in the cytosol. Phosphatidylglycerol synthase (n-C18:0) (EC 2.7.8.5), no gene assigned.
- 1,2-Diacyl-sn-glycerol (dioctadec-11-enoyl, n-C18:1) + ATP => ADP + H+ + 1,2-dioctadec-11-enoyl-sn-glycerol 3-phosphate in the cytosol. Diacylglycerol kinase (n-C18:1), encoded by k141_10_14 or k141_39_323.
- CTP + H+ + 1,2-dioctadec-11-enoyl-sn-glycerol 3-phosphate => CDP-1,2-dioctadec-11-enoylglycerol + Diphosphate in the cytosol. CDP-diacylglycerol synthetase (n-C18:1) (EC 2.7.7.41), encoded by k141_25_52 or k141_40_275.
- CDP-1,2-dioctadec-11-enoylglycerol + Glycerol 3-phosphate => CMP + H+ + Phosphatidylglycerophosphate (dioctadec-11-enoyl, n-C18:1) in the cytosol. Phosphatidylglycerol synthase (n-C18:1) (EC 2.7.8.5), no gene assigned.
- Dihydroxyacetone phosphate + H+ + NADH <=> Glycerol 3-phosphate + NAD+ in the cytosol. Glycerol 3 phosphate dehydrogenase  NAD (EC 1.1.1.8, 1.1.1.94), encoded by k141_40_77.
- Dodecanoyl-ACP (n-C12:0ACP) + Glycerol 3-phosphate => 1-dodecanoyl-sn-glycerol 3-phosphate + Acyl carrier protein in the cytosol. Glycerol-3-phosphate acyltransferase (C12:0) (EC 2.3.1.15), encoded by k141_17_123.
- 1-dodecanoyl-sn-glycerol 3-phosphate + Dodecanoyl-ACP (n-C12:0ACP) => Acyl carrier protein + 1,2-didodecanoyl-sn-glycerol 3-phosphate in the cytosol. 1-tetradecanoyl-sn-glycerol 3-phosphate O-acyltransferase (n-C12:0) (EC 2.3.1.51), encoded by k141_34_191.
- Glycerol 3-phosphate + Cis-tetradec-7-enoyl-[acyl-carrier protein] (n-C14:1) => 1-tetradec-7-enoyl-sn-glycerol 3-phosphate + Acyl carrier protein in the cytosol. Glycerol-3-phosphate acyltransferase (C14:1) (EC 2.3.1.15), encoded by k141_17_123.
- 1-tetradec-7-enoyl-sn-glycerol 3-phosphate + Cis-tetradec-7-enoyl-[acyl-carrier protein] (n-C14:1) => Acyl carrier protein + 1,2-ditetradec-7-enoyl-sn-glycerol 3-phosphate in the cytosol. 1-tetradec-7-enoyl-sn-glycerol 3-phosphate O-acyltransferase (n-C14:1) (EC 2.3.1.51), encoded by k141_34_191.
- Glycerol 3-phosphate + Cis-hexadec-9-enoyl-[acyl-carrier protein] (n-C16:1) => 1-hexadec-9-enoyl-sn-glycerol 3-phosphate + Acyl carrier protein in the cytosol. Glycerol-3-phosphate acyltransferase (C16:1) (EC 2.3.1.15), encoded by k141_17_123.
- 1-hexadec-9-enoyl-sn-glycerol 3-phosphate + Cis-hexadec-9-enoyl-[acyl-carrier protein] (n-C16:1) => Acyl carrier protein + 1,2-dihexadec-9-enoyl-sn-glycerol 3-phosphate in the cytosol. 1-hexadec-7-enoyl-sn-glycerol 3-phosphate O-acyltransferase (n-C16:1) (EC 2.3.1.51), encoded by k141_34_191.
- Glycerophosphoglycerol + H2O => Glycerol 3-phosphate + Glycerol + H+ in the cytosol. Glycerophosphodiester phosphodiesterase (Glycerophosphoglycerol) (EC 3.1.4.46), no gene assigned.
- Sn-Glycero-3-phospho-1-inositol + H2O => Glycerol 3-phosphate + H+ + Myo-Inositol in the cytosol. Glycerophosphodiester phosphodiesterase (Glycerophosphoinositol) (EC 3.1.4.44), encoded by k141_59_35.
- 2-Acyl-sn-glycero-3-phosphoethanolamine (n-C16:1) + H2O => Sn-Glycero-3-phosphoethanolamine + H+ + Hexadecenoate (n-C16:1) in the cytosol. Lysophospholipase L2 (2-acylglycerophosphoethanolamine, n-C16:1), no gene assigned.
- Sn-Glycero-3-phosphoethanolamine + H2O => Ethanolamine + Glycerol 3-phosphate + H+ in the cytosol. Glycerophosphodiester phosphodiesterase (Glycerophosphoethanolamine) (EC 3.1.4.2, 3.1.4.46), no gene assigned.
- H2O + Phosphatidylglycerophosphate (didodecanoyl, n-C12:0) => Phosphatidylglycerol (didodecanoyl, n-C12:0) + Phosphate in the periplasm. Phosphatidylglycerol phosphate phosphatase (periplasm, n-C14:0) (EC 3.1.3.27), no gene assigned.
- 2 Phosphatidylglycerol (didodecanoyl, n-C12:0) <=> Cardiolipin (tetradodecanoyl, n-C12:0) + Glycerol in the periplasm. Cardiolipin synthase (periplasmic, n-C12:0), encoded by k141_25_77 or k141_40_151.
- Cardiolipin (tetradodecanoyl, n-C12:0) + H2O => H+ + 1,2-didodecanoyl-sn-glycerol 3-phosphate + Phosphatidylglycerol (didodecanoyl, n-C12:0) in the periplasm. Cardiolipin hydrolase (periplasm, n-C12:0), no gene assigned.
- H2O + 1,2-didodecanoyl-sn-glycerol 3-phosphate => 1,2-Diacyl-sn-glycerol (didodecanoyl, n-C12:0) + Phosphate in the periplasm. Phosphatidate phosphatase (periplasmic, n-C12:0), no gene assigned.
- H2O + Phosphatidylglycerol (didodecanoyl, n-C12:0) => 2-Acyl-sn-glycero-3-phosphoglycerol (n-C12:0) + Dodecanoate (n-C12:0) + H+ in the periplasm. Phospholipase A1 (phosphatidylglycerol, n-C12:0) (periplasm), no gene assigned.
- 2 Phosphatidylglycerol (ditetradecanoyl, n-C14:0) <=> Cardiolipin (tetratetradecanoyl, n-C14:0) + Glycerol in the periplasm. Cardiolipin synthase (periplasmic, n-C14:0), encoded by k141_25_77 or k141_40_151.
- Cardiolipin (tetratetradecanoyl, n-C14:0) + H2O => H+ + 1,2-ditetradecanoyl-sn-glycerol 3-phosphate + Phosphatidylglycerol (ditetradecanoyl, n-C14:0) in the periplasm. Cardiolipin hydrolase (periplasm, n-C14:0), no gene assigned.
- H2O + 1,2-ditetradecanoyl-sn-glycerol 3-phosphate => 1,2-Diacyl-sn-glycerol (ditetradecanoyl, n-C14:0) + Phosphate in the periplasm. Phosphatidate phosphatase (periplasmic, n-C14:0), no gene assigned.
- H2O + Phosphatidylglycerol (ditetradecanoyl, n-C14:0) => 2-Acyl-sn-glycero-3-phosphoglycerol (n-C14:0) + H+ + Tetradecanoate (n-C14:0) in the periplasm. Phospholipase A1 (phosphatidylglycerol, n-C14:0) (periplasm), no gene assigned.
- 2 Phosphatidylglycerol (ditetradec-7-enoyl, n-C14:1) <=> Cardiolipin (tetratetradec-7-enoyl, n-C14:1) + Glycerol in the periplasm. Cardiolipin synthase (periplasmic, n-C14:1), encoded by k141_25_77 or k141_40_151.
- Cardiolipin (tetratetradec-7-enoyl, n-C14:1) + H2O => H+ + 1,2-ditetradec-7-enoyl-sn-glycerol 3-phosphate + Phosphatidylglycerol (ditetradec-7-enoyl, n-C14:1) in the periplasm. Cardiolipin hydrolase (periplasm, n-C14:1), no gene assigned.
- H2O + 1,2-ditetradec-7-enoyl-sn-glycerol 3-phosphate => 1,2-Diacyl-sn-glycerol (ditetradec-7-enoyl, n-C14:1) + Phosphate in the periplasm. Phosphatidate phosphatase (periplasmic, n-C14:1), no gene assigned.
- H2O + Phosphatidylglycerol (ditetradec-7-enoyl, n-C14:1) => 2-Acyl-sn-glycero-3-phosphoglycerol (n-C14:1) + H+ + Tetradecenoate (n-C14:1) in the periplasm. Phospholipase A1 (phosphatidylglycerol, n-C14:1) (periplasm), no gene assigned.
- 2 Phosphatidylglycerol (dihexadecanoyl, n-C16:0) <=> Cardiolipin (tetrahexadecanoyl, n-C16:0) + Glycerol in the periplasm. Cardiolipin synthase (periplasmic, n-C16:0), encoded by k141_25_77 or k141_40_151.
- Cardiolipin (tetrahexadecanoyl, n-C16:0) + H2O => H+ + 1,2-dihexadecanoyl-sn-glycerol 3-phosphate + Phosphatidylglycerol (dihexadecanoyl, n-C16:0) in the periplasm. Cardiolipin hydrolase (periplasm, n-C16:0), no gene assigned.
- H2O + 1,2-dihexadecanoyl-sn-glycerol 3-phosphate => 1,2-Diacyl-sn-glycerol (dihexadecanoyl, n-C16:0) + Phosphate in the periplasm. Phosphatidate phosphatase (periplasmic, n-C16:0) (EC 3.1.3.4), no gene assigned.
- 2 Phosphatidylglycerol (dihexadec-9-enoyl, n-C16:1) <=> Cardiolipin (tetrahexadec-9-enoyl, n-C16:1) + Glycerol in the periplasm. Cardiolipin synthase (periplasmic, n-C16:1), encoded by k141_25_77 or k141_40_151.
- Cardiolipin (tetrahexadec-9-enoyl, n-C16:1) + H2O => H+ + 1,2-dihexadec-9-enoyl-sn-glycerol 3-phosphate + Phosphatidylglycerol (dihexadec-9-enoyl, n-C16:1) in the periplasm. Cardiolipin hydrolase (periplasm, n-C16:1), no gene assigned.
- H2O + 1,2-dihexadec-9-enoyl-sn-glycerol 3-phosphate => 1,2-Diacyl-sn-glycerol (dihexadec-9-enoyl, n-C16:1) + Phosphate in the periplasm. Phosphatidate phosphatase (periplasmic, n-C16:1), no gene assigned.
- H2O + Phosphatidylglycerol (dihexadec-9-enoyl, n-C16:1) => 2-Acyl-sn-glycero-3-phosphoglycerol (n-C16:1) + H+ + Hexadecenoate (n-C16:1) in the periplasm. Phospholipase A1 (phosphatidylglycerol, n-C16:1) (periplasm), no gene assigned.
- 2 Phosphatidylglycerol (dioctadecanoyl, n-C18:0) <=> Cardiolipin (tetraoctadecanoyl, n-C18:0) + Glycerol in the periplasm. Cardiolipin synthase (periplasmic, n-C18:0), encoded by k141_25_77 or k141_40_151.
- Cardiolipin (tetraoctadecanoyl, n-C18:0) + H2O => H+ + 1,2-dioctadecanoyl-sn-glycerol 3-phosphate + Phosphatidylglycerol (dioctadecanoyl, n-C18:0) in the periplasm. Cardiolipin hydrolase (periplasm, n-C18:0), no gene assigned.
- H2O + 1,2-dioctadecanoyl-sn-glycerol 3-phosphate => 1,2-Diacyl-sn-glycerol (dioctadecanoyl, n-C18:0) + Phosphate in the periplasm. Phosphatidate phosphatase (periplasmic, n-C18:0), no gene assigned.
- H2O + Phosphatidylglycerol (dioctadecanoyl, n-C18:0) => 2-Acyl-sn-glycero-3-phosphoglycerol (n-C18:0) + H+ + Octadecanoate (n-C18:0) in the periplasm. Phospholipase A1 (phosphatidylglycerol, n-C18:0) (periplasm), no gene assigned.
- 2 Phosphatidylglycerol (dioctadec-11-enoyl, n-C18:1) <=> Cardiolipin (tetraoctadec-11-enoyl, n-C18:1) + Glycerol in the periplasm. Cardiolipin synthase (periplasmic, n-C18:1), encoded by k141_25_77 or k141_40_151.
- Cardiolipin (tetraoctadec-11-enoyl, n-C18:1) + H2O => H+ + 1,2-dioctadec-11-enoyl-sn-glycerol 3-phosphate + Phosphatidylglycerol (dioctadec-11-enoyl, n-C18:1) in the periplasm. Cardiolipin hydrolase (periplasm, n-C18:1), no gene assigned.
- H2O + 1,2-dioctadec-11-enoyl-sn-glycerol 3-phosphate => 1,2-Diacyl-sn-glycerol (dioctadec-11-enoyl, n-C18:1) + Phosphate in the periplasm. Phosphatidate phosphatase (periplasmic, n-C18:1), no gene assigned.
- H2O + Phosphatidylglycerol (dioctadec-11-enoyl, n-C18:1) => 2-Acyl-sn-glycero-3-phosphoglycerol (n-C18:1) + H+ + Octadecenoate (n-C18:1) in the periplasm. Phospholipase A1 (phosphatidylglycerol, n-C18:1) (periplasm), no gene assigned.
- H2O + Phosphatidylglycerophosphate (ditetradecanoyl, n-C14:0) => Phosphatidylglycerol (ditetradecanoyl, n-C14:0) + Phosphate in the periplasm. Phosphatidylglycerol phosphate phosphatase (periplasm, n-C14:0), no gene assigned.
- H2O + Phosphatidylglycerophosphate (ditetradec-7-enoyl, n-C14:1) => Phosphatidylglycerol (ditetradec-7-enoyl, n-C14:1) + Phosphate in the periplasm. Phosphatidylglycerol phosphate phosphatase (periplasm, n-C14:1), no gene assigned.
- H2O + Phosphatidylglycerophosphate (dihexadecanoyl, n-C16:0) => Phosphatidylglycerol (dihexadecanoyl, n-C16:0) + Phosphate in the periplasm. Phosphatidylglycerol phosphate phosphatase (periplasm, n-C16:0) (EC 3.1.3.27), no gene assigned.
- H2O + Phosphatidylglycerophosphate (dihexadec-9-enoyl, n-C16:1) => Phosphatidylglycerol (dihexadec-9-enoyl, n-C16:1) + Phosphate in the periplasm. Phosphatidylglycerol phosphate phosphatase (periplasm, n-C16:1) (EC 3.1.3.27), no gene assigned.
- H2O + Phosphatidylglycerophosphate (dioctadecanoyl, n-C18:0) => Phosphatidylglycerol (dioctadecanoyl, n-C18:0) + Phosphate in the periplasm. Phosphatidylglycerol phosphate phosphatase (periplasm, n-C18:0) (EC 3.1.3.27), no gene assigned.
- H2O + Phosphatidylglycerophosphate (dioctadec-11-enoyl, n-C18:1) => Phosphatidylglycerol (dioctadec-11-enoyl, n-C18:1) + Phosphate in the periplasm. Phosphatidylglycerol phosphate phosphatase (periplasm, n-C18:1) (EC 3.1.3.27), no gene assigned.
- H2O + Phosphatidylethanolamine (didodecanoyl, n-C12:0) => 2-Acyl-sn-glycero-3-phosphoethanolamine (n-C12:0) + Dodecanoate (n-C12:0) + H+ in the periplasm. Phospholipase A1 (phosphatidylethanolamine, n-C12:0) (periplasm), no gene assigned.
- H2O + Phosphatidylethanolamine (ditetradecanoyl, n-C14:0) => 2-Acyl-sn-glycero-3-phosphoethanolamine (n-C14:0) + H+ + Tetradecanoate (n-C14:0) in the periplasm. Phospholipase A1 (phosphatidylethanolamine, n-C14:0) (periplasm), no gene assigned.
- H2O + Phosphatidylethanolamine (ditetradec-7-enoyl, n-C14:1) => 2-Acyl-sn-glycero-3-phosphoethanolamine (n-C14:1) + H+ + Tetradecenoate (n-C14:1) in the periplasm. Phospholipase A1 (phosphatidylethanolamine, n-C14:1) (periplasm), no gene assigned.
- H2O + Phosphatidylethanolamine (dihexadecanoyl, n-C16:0) => 2-Acyl-sn-glycero-3-phosphoethanolamine (n-C16:0) + H+ + Hexadecanoate (n-C16:0) in the periplasm. Phospholipase A1 (phosphatidylethanolamine, n-C16:0) (periplasm) (EC 3.1.1.32), no gene assigned.
- H2O + Phosphatidylethanolamine (dihexadec-9enoyl, n-C16:1) => 2-Acyl-sn-glycero-3-phosphoethanolamine (n-C16:1) + H+ + Hexadecenoate (n-C16:1) in the periplasm. Phospholipase A1 (phosphatidylethanolamine, n-C16:1) (periplasm), no gene assigned.
- H2O + Phosphatidylethanolamine (dioctadec-11-enoyl, n-C18:1) => 2-Acyl-sn-glycero-3-phosphoethanolamine (n-C18:1) + H+ + Octadecenoate (n-C18:1) in the periplasm. Phospholipase A1 (phosphatidylethanolamine, n-C18:1) (periplasm), no gene assigned.
- H2O + Phosphatidylethanolamine (didodecanoyl, n-C12:0) => 1-Acyl-sn-glycero-3-phosphoethanolamine (n-C12:0) + Dodecanoate (n-C12:0) + H+ in the periplasm. Phospholipase A2 (phosphatidylethanolamine, n-C12:0) (periplasm), no gene assigned.
- 1-Acyl-sn-glycero-3-phosphoethanolamine (n-C12:0) + H2O => Dodecanoate (n-C12:0) + Sn-Glycero-3-phosphoethanolamine + H+ in the periplasm. Lysophospholipase L1 (2-acylglycerophosphoethanolamine, n-C12:0) (periplasm), no gene assigned.
- Sn-Glycero-3-phosphoethanolamine + H2O => Ethanolamine + Glycerol 3-phosphate + H+ in the periplasm. Glycerophosphodiester phosphodiesterase (Glycerophosphoethanolamine) (EC 3.1.4.2, 3.1.4.46), no gene assigned.
- H2O + Phosphatidylethanolamine (ditetradec-7-enoyl, n-C14:1) => 1-Acyl-sn-glycero-3-phosphoethanolamine (n-C14:1) + H+ + Tetradecenoate (n-C14:1) in the periplasm. Phospholipase A2 (phosphatidylethanolamine, n-C14:1) (periplasm), no gene assigned.
- 1-Acyl-sn-glycero-3-phosphoethanolamine (n-C14:1) + H2O => Sn-Glycero-3-phosphoethanolamine + H+ + Tetradecenoate (n-C14:1) in the periplasm. Lysophospholipase L1 (2-acylglycerophosphoethanolamine, n-C14:1) (periplasm), no gene assigned.

Genes: k141_39_304, k141_17_123, k141_34_191, k141_25_77, k141_40_151, k141_10_14, k141_39_323, k141_25_52, k141_40_275, k141_40_77, k141_59_35, k141_25_126, k141_25_127

Subsystem: Glycerophospholipid metabolism